One subsystem of 1200751.0 (lanl/friendlyNets), a genome-scale metabolic model of Ruminococcaceae bacterium P7: 9 reactions and 6 genes.
The model file names no subsystems; reactions are grouped by the subsystem or pathway that their identifiers have in BiGG, VMH, KEGG or MetaCyc, so a group may be only a fragment of its pathway.

- NADP + 5-Methyltetrahydrofolate <-> NADPH + 5-10-Methylenetetrahydrofolate + H+ in the cytosol. 5-methyltetrahydrofolate:NADP+ oxidoreductase (EC 1.5.1.20), encoded by SCX05475.1.
- NADP + 5-10-Methylenetetrahydrofolate <-> 5-10-Methenyltetrahydrofolate + NADPH in the cytosol. 5,10-methylenetetrahydrofolate:NADP+ oxidoreductase (EC 1.5.1.5), encoded by SCX24444.1.
- H2O + 5-10-Methenyltetrahydrofolate <-> H+ + 10-Formyltetrahydrofolate in the cytosol. 5,10-Methenyltetrahydrofolate 5-hydrolase(decyclizing) (EC 3.5.4.9), encoded by SCX24444.1.
- N-Formyl-GAR + 2 H+ + Tetrahydrofolate <-> GAR + H2O + 5-10-Methenyltetrahydrofolate in the cytosol. rxn03005 (EC 2.1.2.2), encoded by SCX20525.1.
- H2O + 5-10-Methenyltetrahydrofolate <-> H+ + 5-Formyltetrahydrofolate in the cytosol. S-Aminomethyldihydrolipoylprotein:(6S)-tetrahydrofolate aminomethyltransferase (ammonia-forming) (EC 2.1.2.10), encoded by SCX12970.1.
- 5-Formyltetrahydrofolate + ATP -> ADP + Phosphate + 5-10-Methenyltetrahydrofolate in the cytosol. 5-Formyltetrahydrofolate cyclo-ligase (ADP-forming) (EC 6.3.3.2), encoded by SCX19816.1.
- Folate + NADPH + H+ -> NADP + Dihydrofolate in the cytosol. Dihydrofolate:NADP+ oxidoreductase (EC 1.5.1.3), no gene assigned.
- NADPH + H+ + Dihydrofolate -> NADP + Tetrahydrofolate in the cytosol. 5,6,7,8-Tetrahydrofolate:NADP+ oxidoreductase (EC 1.5.1.3), no gene assigned.
- ATP + Formate + Tetrahydrofolate -> ADP + Phosphate + 10-Formyltetrahydrofolate in the cytosol. Formate:tetrahydrofolate ligase (ADP-forming) (EC 6.3.4.3), encoded by SCX01466.1.

Genes: SCX05475.1, SCX24444.1, SCX19816.1, SCX01466.1, SCX20525.1, SCX12970.1

Subsystem: One carbon pool by folate